One subsystem of akk_GCF_026072915.1 (Zhangjyfree/fast-mic-manuscript), a genome-scale metabolic model of an organism or community that the file does not name: 40 reactions and 11 genes.

reaction | equation | compartment | EC | gene rule | PMID
2-phospho-D-glycerate hydro-lyase (phosphoenolpyruvate-forming) | 2-Phospho-D-glycerate <=> H2O + Phosphoenolpyruvate | cytosol | 4.2.1.11 | NZ_AP025943_1_1615 or NZ_AP025943_1_961 | -
ATP:pyruvate 2-O-phosphotransferase | H+ + ADP + Phosphoenolpyruvate => Pyruvate + ATP | cytosol | 2.7.1.40 | NZ_AP025943_1_1445 | -
ATP:pyruvate,water phosphotransferase | H2O + Pyruvate + ATP => Phosphate + 3 H+ + AMP + Phosphoenolpyruvate | cytosol | 2.7.9.2 | - | -
GTP:pyruvate 2-O-phosphotransferase | H+ + Phosphoenolpyruvate + GDP => Pyruvate + GTP | cytosol | 2.7.1.40 | NZ_AP025943_1_1445 | -
CTP:pyruvate 2-O-phosphotransferase | H+ + Phosphoenolpyruvate + CDP => Pyruvate + CTP | cytosol | 2.7.1.40 | NZ_AP025943_1_1445 | -
CTP:D-fructose-6-phosphate 1-phosphotransferase | CTP + D-fructose-6-phosphate => H+ + CDP + D-fructose-1,6-bisphosphate | cytosol | 2.7.1.11 | NZ_AP025943_1_1721 or NZ_AP025943_1_279 | -
D-Fructose-1,6-bisphosphate 1-phosphohydrolase | H2O + D-fructose-1,6-bisphosphate => Phosphate + D-fructose-6-phosphate | cytosol | 3.1.3.11 | - | -
ATP:D-fructose-6-phosphate 1-phosphotransferase | ATP + D-fructose-6-phosphate => H+ + ADP + D-fructose-1,6-bisphosphate | cytosol | 2.7.1.11 | NZ_AP025943_1_1721 or NZ_AP025943_1_279 | -
D-fructose-1,6-bisphosphate D-glyceraldehyde-3-phosphate-lyase (glycerone-phosphate-forming) | D-fructose-1,6-bisphosphate <=> Glycerone-phosphate + Glyceraldehyde3-phosphate | cytosol | 4.1.2.13 | NZ_AP025943_1_859 | -
D-glyceraldehyde-3-phosphate aldose-ketose-isomerase | Glyceraldehyde3-phosphate <=> Glycerone-phosphate | cytosol | 5.3.1.1 | NZ_AP025943_1_649 | -
Sedoheptulose 1,7-bisphosphate D-glyceraldehyde-3-phosphate-lyase | Sedoheptulose 1,7-bisphosphate <=> Glycerone-phosphate + D-Erythrose4-phosphate | cytosol | 4.1.2.13 | NZ_AP025943_1_859 | -
D-Fructose 1-phosphate D-glyceraldehyde-3-phosphate-lyase | D-fructose-1-phosphate <=> Glycerone-phosphate + D-Glyceraldehyde | cytosol | 4.1.2.13 | NZ_AP025943_1_859 | -
beta-D-fructose-1,6-bisphosphate D-glyceraldehyde-3-phosphate-lyase (glycerone-phosphate-forming) | 1,6-di-O-phosphonato-beta-D-fructofuranose <=> Glycerone-phosphate + Glyceraldehyde3-phosphate | cytosol | 4.1.2.13 | NZ_AP025943_1_859 | -
D-Glyceraldehyde-3-phosphate:NAD+ oxidoreductase(phosphorylating) | Phosphate + NAD + Glyceraldehyde3-phosphate <=> H+ + NADH + 1,3-Bisphospho-D-glycerate | cytosol | 1.2.1.12 | NZ_AP025943_1_361 | -
ATP:3-phospho-D-glycerate 1-phosphotransferase | ATP + 3-Phosphoglycerate <=> ADP + 1,3-Bisphospho-D-glycerate | cytosol | 2.7.2.3 | NZ_AP025943_1_360 | -
3-phospho-D-glycerate 1,2-phosphomutase | H+ + 1,3-Bisphospho-D-glycerate => DPG | cytosol | 5.4.2.11 | NZ_AP025943_1_1050 | -
2,3-bisphospho-D-glycerate 2-phosphohydrolase | H2O + DPG => Phosphate + 2 H+ + 3-Phosphoglycerate | cytosol | 5.4.2.11 | NZ_AP025943_1_1050 | -
2-Phospho-D-glycerate 2,3-phosphomutase | 2-Phospho-D-glycerate <=> 3-Phosphoglycerate | cytosol | 5.4.2.12 | NZ_AP025943_1_1050 or NZ_AP025943_1_571 | -
UTP:D-fructose-6-phosphate 1-phosphotransferase | UTP + D-fructose-6-phosphate => H+ + UDP + D-fructose-1,6-bisphosphate | cytosol | 2.7.1.11 | NZ_AP025943_1_1721 or NZ_AP025943_1_279 | -
ITP:D-fructose-6-phosphate 1-phosphotransferase | ITP + D-fructose-6-phosphate => H+ + IDP + D-fructose-1,6-bisphosphate | cytosol | 2.7.1.11 | NZ_AP025943_1_1721 or NZ_AP025943_1_279 | -
ITP:pyruvate 2-O-phosphotransferase | H+ + Phosphoenolpyruvate + IDP => Pyruvate + ITP | cytosol | 2.7.1.40 | NZ_AP025943_1_1445 | -
ITP:Sedoheptulose 7-phosphate 1-phosphotransferase | ITP + Sedoheptulose7-phosphate => H+ + IDP + Sedoheptulose 1,7-bisphosphate | cytosol | 2.7.1.11 | NZ_AP025943_1_1721 or NZ_AP025943_1_279 | -
ITP:D-Tagatose 6-phosphate 1-phosphotransferase | ITP + D-Tagatose 6-phosphate => H+ + IDP + D-Tagatose 1,6-biphosphate | cytosol | 2.7.1.11 | NZ_AP025943_1_1721 or NZ_AP025943_1_279 | -
ITP:D-fructose-6-phosphate 1-phosphotransferase | ITP + 6-O-phosphonato-beta-D-fructofuranose => H+ + IDP + 1,6-di-O-phosphonato-beta-D-fructofuranose | cytosol | 2.7.1.11 | NZ_AP025943_1_1721 or NZ_AP025943_1_279 | -
beta-D-Fructose 1,6-bisphosphate 1-phosphohydrolase | H2O + 1,6-di-O-phosphonato-beta-D-fructofuranose => Phosphate + 6-O-phosphonato-beta-D-fructofuranose | cytosol | 3.1.3.11 | - | -
CTP:D-fructose-6-phosphate 1-phosphotransferase | CTP + 6-O-phosphonato-beta-D-fructofuranose => H+ + CDP + 1,6-di-O-phosphonato-beta-D-fructofuranose | cytosol | 2.7.1.11 | NZ_AP025943_1_1721 or NZ_AP025943_1_279 | -
Fructose-bisphosphatase | H2O + 1,6-di-O-phosphonato-beta-D-fructofuranose => Phosphate + D-fructose-6-phosphate | cytosol | 3.1.3.11 | - | -
UTP:D-fructose-6-phosphate 1-phosphotransferase | UTP + 6-O-phosphonato-beta-D-fructofuranose => H+ + UDP + 1,6-di-O-phosphonato-beta-D-fructofuranose | cytosol | 2.7.1.11 | NZ_AP025943_1_1721 or NZ_AP025943_1_279 | -
ATP:D-fructose-6-phosphate 1-phosphotransferase | ATP + 6-O-phosphonato-beta-D-fructofuranose => H+ + ADP + 1,6-di-O-phosphonato-beta-D-fructofuranose | cytosol | 2.7.1.11 | NZ_AP025943_1_1721 or NZ_AP025943_1_279 | -
CTP:Sedoheptulose 7-phosphate 1-phosphotransferase | CTP + Sedoheptulose7-phosphate => H+ + CDP + Sedoheptulose 1,7-bisphosphate | cytosol | 2.7.1.11 | NZ_AP025943_1_1721 or NZ_AP025943_1_279 | -
CTP:D-Tagatose 6-phosphate 1-phosphotransferase | CTP + D-Tagatose 6-phosphate => H+ + CDP + D-Tagatose 1,6-biphosphate | cytosol | 2.7.1.11 | NZ_AP025943_1_1721 or NZ_AP025943_1_279 | -
UTP:pyruvate 2-O-phosphotransferase | H+ + UDP + Phosphoenolpyruvate => Pyruvate + UTP | cytosol | 2.7.1.40 | NZ_AP025943_1_1445 | -
UTP:Sedoheptulose 7-phosphate 1-phosphotransferase | UTP + Sedoheptulose7-phosphate => H+ + UDP + Sedoheptulose 1,7-bisphosphate | cytosol | 2.7.1.11 | NZ_AP025943_1_1721 or NZ_AP025943_1_279 | -
UTP:D-Tagatose 6-phosphate 1-phosphotransferase | UTP + D-Tagatose 6-phosphate => H+ + UDP + D-Tagatose 1,6-biphosphate | cytosol | 2.7.1.11 | NZ_AP025943_1_1721 or NZ_AP025943_1_279 | -
dATP:pyruvate 2-O-phosphotransferase | H+ + Phosphoenolpyruvate + dADP => Pyruvate + dATP | cytosol | 2.7.1.40 | NZ_AP025943_1_1445 | -
dGTP:pyruvate 2-O-phosphotransferase | H+ + Phosphoenolpyruvate + dGDP => Pyruvate + dGTP | cytosol | 2.7.1.40 | NZ_AP025943_1_1445 | -
NTP:pyruvate O2-phosphotransferase | H+ + Phosphoenolpyruvate + NDP => Pyruvate + NTP | cytosol | 2.7.1.40 | NZ_AP025943_1_1445 | -
ATP:Sedoheptulose 7-phosphate 1-phosphotransferase | ATP + Sedoheptulose7-phosphate => H+ + ADP + Sedoheptulose 1,7-bisphosphate | cytosol | 2.7.1.11 | NZ_AP025943_1_1721 or NZ_AP025943_1_279 | -
ATP:D-tagatose-6-phosphate 1-phosphotransferase | ATP + D-Tagatose 6-phosphate => H+ + ADP + D-Tagatose 1,6-biphosphate | cytosol | 2.7.1.11 | NZ_AP025943_1_1721 or NZ_AP025943_1_279 | -
3-Phospho-D-erythronate hydro-lyase | 3-Phospho-D-erythronate <=> H2O + Phosphoenol-4-deoxy-3-tetrulosonate | cytosol | 4.2.1.11 | NZ_AP025943_1_1615 or NZ_AP025943_1_961 | -

Genes: NZ_AP025943_1_1445, NZ_AP025943_1_1615, NZ_AP025943_1_961, NZ_AP025943_1_1721, NZ_AP025943_1_279, NZ_AP025943_1_649, NZ_AP025943_1_361, NZ_AP025943_1_859, NZ_AP025943_1_360, NZ_AP025943_1_1050, NZ_AP025943_1_571

Subsystem: glycolysis II (from fructose 6-phosphate)